Cardiolipin Biosynthesis CL(15:1(9Z)/15:1(11Z)/20:1(11Z)/22:1(9Z)) (SMP0011347, PW012205)

Organism: Saccharomyces cerevisiae
Category: Metabolite Pathway / Metabolic

Description
The biosynthesis of cardiolipin (CL) begins in the endoplasmic reticulum. Glycerone phosphate interacts with an NADPH resulting in the release of NADP and glycerol 3-phosphate. Glycerol 3-phosphate reacts with glycerol-3-phosphate O-acyltransferase resulting in the release of 1-acyl-sn-glycerol 3-phosphate (lysophosphatidic acid or LysoPA). The resulting compound reacts with an acyl-CoA via lysophosphatidate acyltransferase, resulting in the release of a phosphatidic acid (PA or 1,2-diacyl-sn-glycerol 3-phosphate). Phosphatidic acid is transported to the mitochondrial outer membrane. Once in, it gets transported into the mitochondrial inner membrane. The phosphatidic acid reacts with cytidine triphosphate through a phosphatidate cytidyltransferase resulting in the release of a CDP-diacylglycerol (CDP-DG). The resulting compound reacts with a glycerol 3-phosphate through a CDP-diacylglycerol-glycerol-3-phosphate 3-phosphatidyltransferase resulting in the release of cytidine monophosphate and phosphatidylglycerophosphate (PGP). PGP reacts with phosphatidylglycerophosphatase GEP4 resulting in the release of phosphatidylglycerol (PG). PG reacts with a CDP-DG through a cardiolipin synthase resulting in the release of CL and cytidine monophosphate. Cardiolipin remodelling begins with the removal of an acyl chain to form 1-monolysocardiolipin (1-MLCL) via the lipase Cld1p. This is followed by the enzyme Taz1p transferring an acyl chain from a phospholipid (e.g. phosphatidylcholine) to reform cardiolipin.

Reactions
1. Hydrogen Ion + Glycerone phosphate + NADPH => NADP + Glycerol 3-phosphate
2. (2E)-Hexadecenoyl-CoA + Glycerol 3-phosphate => Coenzyme A + 1-palmitoylglycerol 3-phosphate; enzyme: Glycerol-3-phosphate O-acyltransferase (GPT2, SCT1)
3. Palmityl-CoA + 1-palmitoylglycerol 3-phosphate => Coenzyme A + PA(15:1(9Z)/15:1(11Z)); enzyme: oleoyl-CoA: lysophosphatidate acyltransferase (LOA1, ALE1, TGL4, SLC1, TGL5)
4. Transport: PA(15:1(9Z)/15:1(11Z)) [Mitochondrial Outer Membrane] => PA(15:1(9Z)/15:1(11Z)) [Inner Membrane]; transporter: Ups1/Mdm35p heterodimer (UPS1, MDM35)
5. Transport: PA(15:1(9Z)/15:1(11Z)) [Endoplasmic Reticulum] => PA(15:1(9Z)/15:1(11Z)) [Mitochondrial Outer Membrane]; transporter: ERMES COMPLEX (MMM1, MDM12, MDM10, MDM34)
6. PA(15:1(9Z)/15:1(11Z)) + Cytidine triphosphate + Hydrogen Ion => CDP-DG(15:1(9Z)/15:1(11Z)) + Pyrophosphate; enzyme: Phosphatidate cytidylyltransferase (CDS1, TAM41); EC 2.7.7.41
7. CDP-DG(15:1(9Z)/15:1(11Z)) + Glycerol 3-phosphate => Cytidine monophosphate + Hydrogen Ion + PGP(15:1(9Z)/15:1(11Z)); enzyme: CDP-diacylglycerol--glycerol-3-phosphate 3-phosphatidyltransferase (PGS1); EC 2.7.8.5
8. Water + PGP(15:1(9Z)/15:1(11Z)) => PG(15:1(9Z)/15:1(11Z)) + Phosphate; enzyme: Phosphatidylglycerophosphatase GEP4, mitochondrial (GEP4); EC 3.1.3.27
9. PG(15:1(9Z)/15:1(11Z)) + CDP-DG(20:1(11Z)/22:1(9Z)) => Cytidine monophosphate + Hydrogen Ion + CL(15:1(9Z)/15:1(11Z)/20:1(11Z)/22:1(9Z)); enzyme: Cardiolipin synthase (CMP-forming) (CRD1); EC 2.7.8.41
10. CL(15:1(9Z)/15:1(11Z)/20:1(11Z)/22:1(9Z)) => CL(15:1(9Z)/15:1(11Z)/20:1(11Z)/22:1(9Z)) (the change is not specified)
11. CL(15:1(9Z)/15:1(11Z)/20:1(11Z)/22:1(9Z)) => 1-MLCL(0:0/16:0/16:0/16:0); enzyme: lipase Cldp1 (CENPK1137D_3078)
12. 1-MLCL(0:0/16:0/16:0/16:0) => 2-MLCL(16:0/16:0/16:0/0:0)
13. 2-MLCL(16:0/16:0/16:0/0:0) => 2-MLCL(16:0/16:0/16:0/0:0) (the change is not specified)
14. 2-MLCL(16:0/16:0/16:0/0:0) => CL(15:1(9Z)/15:1(11Z)/20:1(11Z)/22:1(9Z)); enzyme: transacylase Taz1p (CENPK1137D_1833)

Proteins
Glycerol-3-phosphate O-acyltransferase 2 (GPT2, P36148); Glycerol-3-phosphate O-acyltransferase 1 (SCT1, P32784); acyl-CoA:lyso-phospholipid acyltransferase (ALE1, Q08548); Probable 1-acyl-sn-glycerol-3-phosphate acyltransferase (SLC1, P33333); Lipase 4 (TGL4, P36165); Lysophosphatidic acid:oleoyl-CoA acyltransferase 1 (LOA1, Q06508); Lipase 5 (TGL5, Q12043); CDP-diacylglycerol--glycerol-3-phosphate 3-phosphatidyltransferase (PGS1, P25578); Phosphatidate cytidylyltransferase, mitochondrial (TAM41, P53230); Phosphatidylglycerophosphatase GEP4, mitochondrial (GEP4, P38812); Protein UPS1, mitochondrial (UPS1, Q05776); Mitochondrial distribution and morphology protein 34 (MDM34, P53083); Phosphatidate cytidylyltransferase (CDS1, P38221); Mitochondrial distribution and morphology protein 35 (MDM35, O60200); Maintenance of mitochondrial morphology protein 1 (MMM1, P41800); Mitochondrial distribution and morphology protein 10 (MDM10, P18409); Mitochondrial distribution and morphology protein 12 (MDM12, Q92328); Cardiolipin synthase (CMP-forming) (CRD1, Q07560); lipase Cldp1 (CENPK1137D_3078, N1P9W4); transacylase Taz1p (CENPK1137D_1833, N1NWI7)

Metabolites
(2E)-Hexadecenoyl-CoA; 1-MLCL(0:0/16:0/16:0/16:0); 1-palmitoylglycerol 3-phosphate; 2-MLCL(16:0/16:0/16:0/0:0); CDP-DG(15:1(9Z)/15:1(11Z)); CDP-DG(20:1(11Z)/22:1(9Z)); CL(15:1(9Z)/15:1(11Z)/20:1(11Z)/22:1(9Z)); Coenzyme A; Cytidine monophosphate; Cytidine triphosphate; Glycerol 3-phosphate; Glycerone phosphate; Hydrogen Ion; NADP; NADPH; PA(15:1(9Z)/15:1(11Z)); PG(15:1(9Z)/15:1(11Z)); PGP(15:1(9Z)/15:1(11Z)); Palmityl-CoA; Phosphate; Pyrophosphate; Water

References
PMID 8196651, PMID 7961476, PMID 15210723, PMID 7476212, PMID 8789261, PMID 9169874, PMID 11544256, PMID 8196765, PMID 24374639, PMID 7608137, PMID 1332308, PMID 8972579, PMID 8203164